# Base excision repair - Bradyrhizobium sp. I71
KEGG pathway brai03410
Organism: Bradyrhizobium sp. I71 (Prokaryotes > Bacteria > Alphaproteobacteria > Bradyrhizobium)
Genes are placed on KEGG's reference pathway by orthology. The organism may not use every step.
Only part of this genome's gene assignments is listed here.
Class: Genetic Information Processing > Replication and repair

## Genes
* xth (FJV43_36685): exodeoxyribonuclease III [K01142; EC 3.1.11.2]
* ligA (FJV43_09360): DNA ligase (NAD+) [K01972; EC 6.5.1.2]
* polA (FJV43_14310): DNA polymerase I [K02335; EC 2.7.7.7]
* mutY (FJV43_25680): A/G-specific adenine glycosylase [K03575; EC 3.2.2.31]
* recJ (FJV43_34755): single-stranded-DNA-specific exonuclease [K07462; EC 3.1.-.-]
* mutM (FJV43_16090): formamidopyrimidine-DNA glycosylase [K10563; EC 3.2.2.23, 4.2.99.18]
* nth (FJV43_16575): endonuclease III [K10773; EC 3.2.2.-, 4.2.99.18]
